One subsystem of Path2Models BMID000000140394, a genome-scale metabolic model of Heliobacterium modesticaldum (strain ATCC 51547 / Ice1): 4 reactions and 5 genes.
The model assigns no subsystems; reactions are grouped by the KEGG pathway of their KEGG reaction, so a group may be only a fragment of its pathway. Arrows are two-way because the pipeline did not curate directions.

- H(+) + NADH(2-) + acetoacetyl-CoA(4-) <-> (S)-3-hydroxybutanoyl-CoA(4-) + NAD(+) in the intracellular. (S)-3-Hydroxybutanoyl-CoA:NAD+ oxidoreductase (EC 1.1.1.157, 1.1.1.211, 1.1.1.35), encoded by HM1_0073 or HM1_0895.
- H2O + crotonoyl-CoA(4-) <-> (S)-3-hydroxybutanoyl-CoA(4-) in the intracellular. (S)-3-Hydroxybutanoyl-CoA hydro-lyase (EC 4.2.1.-, 4.2.1.116, 4.2.1.17, 4.2.1.55), encoded by HM1_0893 or MetaCyc_GI46_1076_MONOMER.
- CoA + acetoacetyl-CoA(4-) <-> 2 acetyl-CoA(4-) in the intracellular. Acetyl-CoA:acetyl-CoA C-acetyltransferase (EC 2.3.1.16, 2.3.1.9), encoded by HM1_0896.
- H2O + quinolinate(2-) <-> cis,cis-2-amino-3-(3-oxoprop-1-enyl)but-2-enedioate in the intracellular. R04293, no gene assigned.

Subsystem: Tryptophan metabolism